Cardiolipin Biosynthesis CL(13:0/13:0/i-13:0/i-20:0) (SMP0225345)

Organism: Homo sapiens
Category: Metabolite Pathway / Metabolic

Summary:
Cardiolipin (CL) is an important component of the inner mitochondrial membrane where it constitutes about 20% of the total lipid composition. It is essential for the optimal function of numerous enzymes that are involved in mitochondrial energy metabolism (Wikipedia). Cardiolipin biosynthesis occurs mainly in the mitochondria, but there also exists an alternative synthesis route for CDP-diacylglycerol that takes place in the endoplasmic reticulum. This second route may supplement this pathway. All membrane-localized enzymes are coloured dark green in the image. First, dihydroxyacetone phosphate (or glycerone phosphate) from glycolysis is used by the cytosolic enzyme glycerol-3-phosphate dehydrogenase [NAD(+)] to synthesize sn-glycerol 3-phosphate. Second, the mitochondrial outer membrane enzyme glycerol-3-phosphate acyltransferase esterifies an acyl-group to the sn-1 position of sn-glycerol 3-phosphate to form 1-acyl-sn-glycerol 3-phosphate (lysophosphatidic acid or LPA). Third, the enzyme 1-acyl-sn-glycerol-3-phosphate acyltransferase converts LPA into phosphatidic acid (PA or 1,2-diacyl-sn-glycerol 3-phosphate) by esterifying an acyl-group to the sn-2 position of the glycerol backbone. PA is then transferred to the inner mitochondrial membrane to continue cardiolipin synthesis. Fourth, magnesium-dependent phosphatidate cytidylyltransferase catalyzes the conversion of PA into CDP-diacylglycerol. Fifth, CDP-diacylglycerol--glycerol-3-phosphate 3-phosphatidyltransferase synthesizes phosphatidylglycerophosphate (PGP). Sixth, phosphatidylglycerophosphatase and protein-tyrosine phosphatase dephosphorylates PGP to form phosphatidylglycerol (PG). Last, cardiolipin synthase catalyzes the synthesis of cardiolipin by transferring a phosphatidyl group from a second CDP-diacylglycerol to PG. It requires a divalent metal cation cofactor.

Reactions among these elements:
1. Dihydroxyacetone phosphate + NADH => Glycerol 3-phosphate + NAD; enzyme: Glycerol-3-phosphate dehydrogenase [NAD(+)], cytoplasmic (GPD1)

Proteins:
Glycerol-3-phosphate dehydrogenase [NAD(+)], cytoplasmic (GPD1, P21695); 1-Acyl-sn-glycerol-3-phosphate acyltransferase epsilon (AGPAT5, Q9NUQ2); Phosphatidate cytidylyltransferase 2 (CDS2, O95674); CDP-diacylglycerol--glycerol-3-phosphate 3-phosphatidyltransferase, mitochondrial (PGS1, Q32NB8); Phosphatidylglycerophosphatase and protein-tyrosine phosphatase 1 (PTPMT1, Q8WUK0); Cardiolipin synthase (CRLS1, Q9UJA2); Glycerol-3-phosphate acyltransferase

Genes in the diagram:
GPAM

Metabolites:
CDP-DG(i-13:0/i-20:0); Coenzyme A; Cytidine monophosphate; Cytidine triphosphate; Dihydroxyacetone phosphate; Glycerol 3-phosphate; Hydrogen Ion; NAD; NADH; PG(16:0/16:0); Phosphate; Pyrophosphate; Tridecanoyl-CoA; Water

References:
PMID 16678169, PMID 21173190, PMID 22409430, PMID 16460752, PMID 24549054, PMID 7772607, PMID 14702039, PMID 17974005